One subsystem of draft (Fxe/biomodels), a genome-scale metabolic model of an organism or community that the file does not name: 48 reactions.

1. 5-aminolevulinate hydro-lyase, EC 4.2.1.24
   2 5-Aminolevulinate -> 2 H2O + Porphobilinogen  (cytoplasm)

2. porphobilinogen:(4-[2-carboxyethyl]-3-[carboxymethyl]pyrrol-2-yl)methyltransferase, EC 2.5.1.61
   H2O + 4 Porphobilinogen <-> 4 Ammonia + Hydroxymethylbilane  (cytoplasm)

3. Hydroxymethylbilane hydro-lyase(cyclizing), EC 2.1.1.107, 4.2.1.75
   Hydroxymethylbilane -> H2O + Uroporphyrinogen III  (cytoplasm)

4. S-adenosyl-L-methionine:uroporphyrin-III C-methyltransferase, EC 2.1.1.107, 4.2.1.75
   2 S-Adenosyl-L-methionine + Uroporphyrinogen III -> 2 S-Adenosyl-L-homocysteine + Precorrin 2  (cytoplasm)

5. S-adenosyl-L-methionine:precorrin-4 C20-methyltransferase, EC 2.1.1.130, 2.1.1.131, 2.1.1.151
   S-Adenosyl-L-methionine + Precorrin 2 -> S-Adenosyl-L-homocysteine + Precorrin 3A  (cytoplasm)

6. precorrin-3A,NADH:oxygen oxidoreductase (20-hydroxylating), EC 1.14.13.83
   NADH + Oxygen + H+ + Precorrin 3A -> H2O + NAD+ + Precorrin 3B  (cytoplasm)

7. S-adenosyl-L-methionine:precorrin-3B C17-methyltransferase, EC 2.1.1.130, 2.1.1.131
   S-Adenosyl-L-methionine + Precorrin 3B -> S-Adenosyl-L-homocysteine + Precorrin 4  (cytoplasm)

8. S-adenosyl-L-methionine:precorrin-4 C11 methyltransferase, EC 2.1.1.133
   S-Adenosyl-L-methionine + Precorrin 4 -> S-Adenosyl-L-homocysteine + Precorrin 5  (cytoplasm)

9. Precorrin 5 <=> Precorrin 6X, EC 2.1.1.152
   H2O + S-Adenosyl-L-methionine + Precorrin 5 -> S-Adenosyl-L-homocysteine + Acetate + Precorrin 6X  (cytoplasm)

10. precorrin-6Y:NADP+ oxidoreductase, EC 1.3.1.54
   NADP+ + Precorrin 6Y <-> NADPH + H+ + Precorrin 6X  (cytoplasm)

11. Uroporphyrinogen-III carboxy-lyase, EC 4.1.1.37
   Uroporphyrinogen III -> 4 CO2 + Coproporphyrinogen III  (cytoplasm)

12. Coproporphyrinogen:oxygen oxidoreductase(decarboxylating), EC 1.3.3.3
   Oxygen + Coproporphyrinogen III -> 2 H2O + 2 CO2 + Protoporphyrinogen IX  (cytoplasm)

13. protoporphyrinogen-IX:oxygen oxidoreductase, EC 1.3.3.4
   3 Oxygen + Protoporphyrinogen IX <-> 3 Hydrogen peroxide + Protoporphyrin  (cytoplasm)

14. protoheme ferro-lyase, EC 4.99.1.1
   Protoporphyrin + Fe2+ -> Heme  (cytoplasm)

15. Heme, hydrogen-donor:oxygen oxidoreductase, EC 1.14.99.3
   3 Oxygen + Heme + 3 Plastoquinol -> 3 H2O + CO + Biliverdin + 3 Plastoquinone + Fe2+  (cytoplasm)

16. (3Z)-phycocyanobilin:ferredoxin oxidoreductase, EC 1.3.7.5
   Reduced ferredoxin + Biliverdin -> Oxidized ferredoxin + (3Z)-Phycocyanobilin  (cytoplasm)

17. 15,16-dihydrobiliverdin:ferredoxin oxidoreductase, EC 1.3.7.2
   Reduced ferredoxin + Biliverdin -> Oxidized ferredoxin + 15_16-Dihydrobiliverdin  (cytoplasm)

18. (3Z)-phycoerythrobilin:ferredoxin oxidoreductase, EC 1.3.7.3
   Reduced ferredoxin + 15_16-Dihydrobiliverdin -> Oxidized ferredoxin + (3Z)-Phycoerythrobilin  (cytoplasm)

19. protoheme IX farnesyltransferase, EC 2.5.1.-
   H2O + Heme + trans_trans-Farnesyl diphosphate <-> Diphosphate + 2 H+ + Heme_O  (cytoplasm)

20. Magnesium-protoporphyrin IX chelatase, EC 6.6.1.1
   H2O + ATP + Magnesium cation + Protoporphyrin -> ADP + Orthophosphate + Magnesium protoporphyrin  (cytoplasm)

21. S-adenosyl-L-methionine:magnesium-protoporphyrin-IX O-methyltransferase, EC 2.1.1.11
   S-Adenosyl-L-methionine + Magnesium protoporphyrin -> S-Adenosyl-L-homocysteine + H+ + Magnesium protoporphyrin monomethyl ester  (cytoplasm)

22. magnesium-protoporphyrin-IX 13-monomethyl ester,NADPH:oxygen oxidoreductase, EC 1.14.13.81
   NADPH + Oxygen + H+ + Magnesium protoporphyrin monomethyl ester -> H2O + NADP+ + 13(1)-Hydroxy-magnesium-protoporphyrin IX 13-monomethyl ester  (cytoplasm)

23. magnesium-protoporphyrin-IX 13-monomethyl ester,NADPH:oxygen oxidoreductase (hydroxylating), EC 1.14.13.81
   NADPH + Oxygen + 2 H+ + 13(1)-Hydroxy-magnesium-protoporphyrin IX 13-monomethyl ester -> 2 H2O + NADP+ + 13(1)-Oxo-magnesium-protoporphyrin IX 13-monomethyl ester  (cytoplasm)

24. magnesium-protoporphyrin-IX 13-monomethyl ester,NADPH:oxygen oxidoreductase (hydroxylating), EC 1.14.13.81
   NADPH + Oxygen + H+ + 13(1)-Oxo-magnesium-protoporphyrin IX 13-monomethyl ester -> 2 H2O + NADP+ + Divinylprotochlorophyllide  (cytoplasm)

25. chlorophyllide-a:NADP+ 7,8-oxidoreductase, EC 1.3.1.33
   NADPH + H+ + Divinylprotochlorophyllide -> NADP+ + Divinyl chlorophyllide a  (cytoplasm)

26. divinyl chlorophyll a synthase
   Phytyl diphosphate + Divinyl chlorophyllide a -> Diphosphate + Divinylchlorophyll a  (cytoplasm)

27. divinyl chlorophyll a and b interconversion
   H2O + Divinylchlorophyll a <-> H+ + (Divinyl)Chlorophyll b  (cytoplasm)

28. coproporphyrinogen-III:S-adenosyl-L-methionine oxidoreductase(decarboxylating), EC 1.3.99.22
   2 S-Adenosyl-L-methionine + Coproporphyrinogen III -> 2 CO2 + 2 L-Methionine + Protoporphyrinogen IX + 2 5-Deoxyadenosine  (cytoplasm)

29. (S)-4-Amino-5-oxopentanoate 4,5-aminomutase, EC 5.4.3.8
   5-Aminolevulinate <-> (S)-4-Amino-5-oxopentanoate  (cytoplasm)

30. alpha-ribazole 5-phosphate phosphatase, EC 3.1.3.73
   H2O + N1-(5-Phospho-alpha-D-ribosyl)-5_6-dimethylbenzimidazole -> Orthophosphate + alpha-Ribazole  (cytoplasm)

31. Adenosylcobalamin 5'-phosphate synthase, EC 2.7.8.26
   alpha-Ribazole + Adenosine-GDP-cobinamide -> H+ + GMP + Cobamide coenzyme  (cytoplasm)

32. S-Adenosyl-L-methionine:1-precorrin-6Y C5,15-methyltransferase, EC 2.1.1.132
   2 S-Adenosyl-L-methionine + Precorrin 6Y -> CO2 + 2 S-Adenosyl-L-homocysteine + Precorrin 8X  (cytoplasm)

33. precorrin 8X 11,12-methylmutase, EC 5.4.99.61
   Precorrin 8X <-> Hydrogenobyrinate  (cytoplasm)

34. Hydrogenobyrinate  <=> Hydrogenobyrinate a,c diamide, EC 6.3.5.9
   2 H2O + 2 ATP + 2 L-Glutamine + Hydrogenobyrinate -> 2 ADP + 2 Orthophosphate + 2 L-Glutamate + Hydrogenobyrinate a_c diamide  (cytoplasm)

35. hydrogenobyrinic-acid-a,c-diamide:cobalt cobalt-ligase, EC 6.6.1.2
   H2O + ATP + Cobalt ion + Hydrogenobyrinate a_c diamide -> ADP + Orthophosphate + Cob(II)yrinate a_c diamide  (cytoplasm)

36. cob(II)yrinic acid-a,c-diamide:FMN oxidoreductase, EC 1.16.8.1
   Reduced FMN + 2 Cob(II)yrinate a_c diamide <-> FMN + 2 H+ + 2 Cob(I)yrinate a_c diamide  (cytoplasm)

37. ATP:cob(I)yrinic acid-a,c-diamide Cobeta-adenosyltransferase, EC 2.5.1.17
   ATP + Cob(I)yrinate a_c diamide -> Triphosphate + Adenosyl cobyrinate a_c diamide  (cytoplasm)

38. adenosylcobyric acid synthase (glutamine-hydrolysing), EC 6.3.5.10
   4 H2O + 4 ATP + 4 L-Glutamine + Adenosyl cobyrinate a_c diamide -> 4 ADP + 4 Orthophosphate + 4 L-Glutamate + Adenosyl cobyrinate hexaamide  (cytoplasm)

39. adenosylcobyric acid:(R)-1-aminopropan-2-yl phosphate ligase, EC 6.3.1.10
   ATP + D-1-Aminopropan-2-ol O-phosphate + Adenosyl cobyrinate hexaamide -> ADP + Orthophosphate + Adenosyl cobinamide phosphate  (cytoplasm)

40. adenosylcobinamide kinase, EC 2.7.7.62
   GTP + Adenosyl cobinamide phosphate -> Diphosphate + Adenosine-GDP-cobinamide  (cytoplasm)

41. adenosylcobyric acid:(R)-1-aminopropan-2-ol ligase, EC 6.3.1.10
   ATP + (R)-1-Aminopropan-2-ol + Adenosyl cobyrinate hexaamide -> ADP + Orthophosphate + Adenosyl cobinamide  (cytoplasm)

42. Adenosyl cobinamide kinase, EC 2.7.1.156, 2.7.7.62
   ATP + Adenosyl cobinamide -> ADP + Adenosyl cobinamide phosphate  (cytoplasm)

43. adenosylcobinamide amidohydrolase, EC 3.5.1.90
   H2O + Adenosyl cobinamide -> (R)-1-Aminopropan-2-ol + Adenosyl cobyrinate hexaamide  (cytoplasm)

44. rxn04413, EC 2.7.1.156, 2.7.7.62
   GTP + Adenosyl cobinamide -> GDP + Adenosyl cobinamide phosphate  (cytoplasm)

45. L-glutamate:tRNA(Glu) ligase, EC 6.1.1.15, 6.1.1.17, 6.1.1.24
   ATP + L-Glutamate + tRNA -> Diphosphate + AMP + L-Glutamyl-tRNA(Glu)  (cytoplasm)

46. L-glutamate-semialdehyde: NADP+ oxidoreductase(L-glutamyl-tRNA(Glu)-forming), EC 1.2.1.70
   NADPH + H+ + L-Glutamyl-tRNA(Glu) -> NADP+ + tRNA + (S)-4-Amino-5-oxopentanoate  (cytoplasm)

47. ATP:L-threonine O-phosphotransferase, EC 2.7.1.177
   ATP + L-Threonine -> ADP + L-Threonine O-3-phosphate  (cytoplasm)

48. L-threonine-O-3-phosphate carboxy-lyase, EC 4.1.1.81
   L-Threonine O-3-phosphate -> CO2 + D-1-Aminopropan-2-ol O-phosphate  (cytoplasm)

Subsystem: Porphyrin and chlorophyll metabolism